Path2Models BMID000000140707: Glycolysis / Gluconeogenesis
Organism: Pyrococcus yayanosii (strain CH1 / JCM 16557)
36 reactions and 52 genes.
The model assigns no subsystems; reactions are grouped by the KEGG pathway of their KEGG reaction, so a group may be only a fragment of its pathway. Arrows are two-way because the pipeline did not curate directions.

- D-fructofuranose 1,6-bisphosphate(4-) <=> D-glyceraldehyde 3-phosphate + glycerone phosphate in the intracellular. D-fructose-1,6-bisphosphate D-glyceraldehyde-3-phosphate-lyase (glycerone-phosphate-forming) (EC 4.1.2.13), encoded by fbp [PYCH_00240] or fba [PYCH_14890] or MetaCyc_GHZ0_1518_MONOMER. KEGG R01068, R01070.
- glycerone phosphate <=> D-glyceraldehyde 3-phosphate in the intracellular. D-glyceraldehyde-3-phosphate aldose-ketose-isomerase (EC 5.3.1.1), encoded by tpiA [PYCH_13930] or MetaCyc_GHZ0_1421_MONOMER. KEGG R01015.
- H(+) + NADH(2-) + 3-phosphonato-D-glyceroyl phosphate(4-) <=> D-glyceraldehyde 3-phosphate + NAD(+) + phosphate in the intracellular. D-glyceraldehyde-3-phosphate:NAD+ oxidoreductase (phosphorylating) (EC 1.2.1.12, 1.2.1.13, 1.2.1.59), encoded by PYCH_RS00405 [PYCH_00860] or MetaCyc_GHZ0_87_MONOMER. KEGG R01061.
- H(+) + 3-phosphonato-D-glyceroyl phosphate(4-) + NADPH <=> NADP(+) + D-glyceraldehyde 3-phosphate + phosphate in the intracellular. D-glyceraldehyde-3-phosphate:NADP+ oxidoreductase (phosphorylating) (EC 1.2.1.13, 1.2.1.59), encoded by PYCH_RS00405 [PYCH_00860] or MetaCyc_GHZ0_87_MONOMER. KEGG R01063.
- 2 H(+) + 3-phospho-D-glycerate + 2 reduced ferredoxin <=> 2 oxidized ferredoxin + H2O + D-glyceraldehyde 3-phosphate in the intracellular. D-glyceraldehyde-3-phosphate:ferredoxin oxidoreductase (EC 1.2.7.5, 1.2.7.6), encoded by gor [PYCH_18690] or for [PYCH_05360] or PYCH_RS03370 [PYCH_06880] or PYCH_RS04630 [PYCH_09430]. KEGG R07159.
- H2O + NADP(+) + D-glyceraldehyde 3-phosphate <=> 2 H(+) + 3-phospho-D-glycerate + NADPH in the intracellular. D-glyceraldehyde 3-phosphate:NADP+ oxidoreductase (EC 1.2.1.9), encoded by for [PYCH_05360] or PYCH_RS03370 [PYCH_06880] or PYCH_RS04630 [PYCH_09430] or gor [PYCH_18690] or MetaCyc_GHZ0_87_MONOMER. KEGG R01058.
- 3-phospho-D-glycerate <=> 2-phospho-D-glycerate in the intracellular. 2-Phospho-D-glycerate 2,3-phosphomutase (EC 5.4.2.1, 5.4.2.4), encoded by PYCH_RS00305 [PYCH_00670] or MetaCyc_GHZ0_68_MONOMER. KEGG R01518.
- H2O + phosphoenolpyruvate <=> 2-phospho-D-glycerate in the intracellular. 2-phospho-D-glycerate hydro-lyase (phosphoenolpyruvate-forming) (EC 4.2.1.11), encoded by PYCH_RS01220 [PYCH_02580] or eno [PYCH_12970] or MetaCyc_GHZ0_260_MONOMER or MetaCyc_GHZ0_1324_MONOMER. KEGG R00658.
- 3-phosphonato-D-glyceroyl phosphate(4-) + ADP <=> 3-phospho-D-glycerate + ATP in the intracellular. ATP:3-phospho-D-glycerate 1-phosphotransferase (EC 2.7.2.3), encoded by PYCH_RS00070 [PYCH_00130] or MetaCyc_GHZ0_13_MONOMER. KEGG R01512.
- H(+) + CO(2) + reduced ferredoxin + acetyl-CoA(4-) <=> CoA + oxidized ferredoxin + pyruvate in the intracellular. pyruvate:ferredoxin 2-oxidoreductase (CoA-acetylating) (EC 1.2.7.-, 1.2.7.1), encoded by porB [PYCH_06600] or porA [PYCH_06610] or porD [PYCH_06620] or PYCH_RS03245 [PYCH_06630] or porA [PYCH_06640] or PYCH_RS03260 [PYCH_06660] or MetaCyc_GHZ0_677_MONOMER or MetaCyc_GHZ0_678_MONOMER or MetaCyc_GHZ0_683_MONOMER. KEGG R01196.
- pyruvate + ATP <=> H(+) + ADP + phosphoenolpyruvate in the intracellular. ATP:pyruvate 2-O-phosphotransferase (EC 2.7.1.40), encoded by pyk [PYCH_07870] or ndk [PYCH_02770] or ppsA [PYCH_14800] or MetaCyc_GHZ0_806_MONOMER. KEGG R00200.
- H(+) + oxaloacetate + GTP <=> CO(2) + GDP(2-) + phosphoenolpyruvate in the intracellular. GTP:oxaloacetate carboxy-lyase (adding GTP;phosphoenolpyruvate-forming) (EC 4.1.1.32), encoded by PYCH_RS06905 [PYCH_14070] or MetaCyc_GHZ0_1435_MONOMER. KEGG R00431.
- H(+) + CO(2) + phosphoenolpyruvate + IDP <=> ITP(3-) + oxaloacetate in the intracellular. ITP:oxaloacetate carboxy-lyase (adding ITP; phosphoenolpyruvate-forming) (EC 4.1.1.32, 4.1.1.49), encoded by PYCH_RS06905 [PYCH_14070]. KEGG R00726.
- CO(2) + ADP + phosphoenolpyruvate <=> ATP + oxaloacetate in the intracellular. ATP:oxaloacetate carboxy-lyase (transphosphorylating;phosphoenolpyruvate-forming) (EC 4.1.1.49), encoded by PYCH_RS06905 [PYCH_14070] or MetaCyc_GHZ0_1435_MONOMER. KEGG R00341.
- H(+) + H(+) + pyruvate + Thiamine diphosphate <=> CO(2) + 2-Hydroxyethyl-ThPP in the intracellular. pyruvate:thiamin diphosphate acetaldehydetransferase (decarboxylating) (EC 1.2.4.1, 2.2.1.6, 4.1.1.1), encoded by porB [PYCH_06600] or porA [PYCH_06610] or porD [PYCH_06620] or PYCH_RS03245 [PYCH_06630] or porA [PYCH_06640] or PYCH_RS03260 [PYCH_06660]. KEGG R00014.
- H(+) + [Dihydrolipoyllysine-residue acetyltransferase] S-acetyldihydrolipoyllysine + Thiamine diphosphate <=> 2-Hydroxyethyl-ThPP + Enzyme N6-(lipoyl)lysine in the intracellular. R03270 (EC 1.2.4.1), encoded by porB [PYCH_06600] or porA [PYCH_06610] or porD [PYCH_06620] or PYCH_RS03245 [PYCH_06630] or porA [PYCH_06640] or PYCH_RS03260 [PYCH_06660]. KEGG R03270.
- H(+) + NADH(2-) + Enzyme N6-(lipoyl)lysine <=> dihydrolipoylprotein + NAD(+) in the intracellular. enzyme N6-(dihydrolipoyl)lysine:NAD+ oxidoreductase (EC 1.8.1.4), encoded by PYCH_RS01075 [PYCH_02330] or PYCH_RS01080 [PYCH_02340] or PYCH_RS01085 [PYCH_02350] or PYCH_RS01090 [PYCH_02360] or PYCH_RS01095 [PYCH_02370] or PYCH_RS01100 [PYCH_02380] or PYCH_RS01105 [PYCH_02390] or porB [PYCH_06600] or porA [PYCH_06610] or porD [PYCH_06620] or PYCH_RS03245 [PYCH_06630] or porA [PYCH_06640] or PYCH_RS03260 [PYCH_06660]. KEGG R07618.
- dihydrolipoylprotein + acetyl-CoA(4-) <=> CoA + [Dihydrolipoyllysine-residue acetyltransferase] S-acetyldihydrolipoyllysine in the intracellular. acetyl-CoA:enzyme N6-(dihydrolipoyl)lysine S-acetyltransferase (EC 2.3.1.12), encoded by porB [PYCH_06600] or porA [PYCH_06610] or porD [PYCH_06620] or PYCH_RS03245 [PYCH_06630] or porA [PYCH_06640] or PYCH_RS03260 [PYCH_06660]. KEGG R02569.
- H(+) + NADH(2-) + acetaldehyde <=> ethanol + NAD(+) in the intracellular. ethanol:NAD+ oxidoreductase (EC 1.1.1.1, 1.1.1.6, 1.1.1.71, 1.1.1.78), no gene assigned. KEGG R00754.
- H2O + D-fructofuranose 1,6-bisphosphate(4-) <=> beta-D-fructofuranose 6-phosphate(2-) + phosphate in the intracellular. D-Fructose-1,6-bisphosphate 1-phosphohydrolase (EC 3.1.3.11), encoded by fbp [PYCH_00240] or pfkC [PYCH_02450] or PYCH_RS05330 [PYCH_10910] or MetaCyc_GHZ0_1321_MONOMER. KEGG R00762, R04780.
- beta-D-fructofuranose 6-phosphate(2-) <=> alpha-D-glucose 6-phosphate(2-) in the intracellular. alpha-D-Glucose 6-phosphate ketol-isomerase (EC 5.3.1.9), encoded by pgiA [PYCH_15920] or MetaCyc_GHZ0_1621_MONOMER. KEGG R02740.
- alpha-D-glucose 6-phosphate(2-) <=> alpha-D-glucose 1-phosphate(2-) in the intracellular. alpha-D-Glucose 1-phosphate 1,6-phosphomutase (EC 5.4.2.10, 5.4.2.2, 5.4.2.5, 5.4.2.6, 5.4.2.8), encoded by glmM [PYCH_06990] or MetaCyc_GHZ0_717_MONOMER. KEGG R00959.
- alpha-D-glucose 6-phosphate(2-) <=> beta-D-glucose 6-phosphate(2-) in the intracellular. alpha-D-Glucose 6-phosphate ketol-isomerase (EC 5.1.3.15, 5.3.1.9), encoded by pgiA [PYCH_15920]. KEGG R02739.
- beta-D-fructofuranose 6-phosphate(2-) <=> beta-D-glucose 6-phosphate(2-) in the intracellular. D-glucose-6-phosphate aldose-ketose-isomerase (EC 5.3.1.9), encoded by pgiA [PYCH_15920] or MetaCyc_GHZ0_717_MONOMER or MetaCyc_GHZ0_955_MONOMER or MetaCyc_GHZ0_1621_MONOMER. KEGG R00771, R03321.
- H(+) + AMP + beta-D-glucose 6-phosphate(2-) <=> beta-D-glucose + ADP in the intracellular. ADP:D-glucose 6-phosphotransferase (EC 2.7.1.147), encoded by pfkC [PYCH_02450] or PYCH_RS05330 [PYCH_10910] or MetaCyc_GHZ0_1112_MONOMER. KEGG R09086.
- H(+) + beta-D-glucose 6-phosphate(2-) + ADP <=> beta-D-glucose + ATP in the intracellular. ATP:beta-D-glucose 6-phosphotransferase (EC 2.7.1.1, 2.7.1.2), encoded by pfkC [PYCH_02450] or PYCH_RS05330 [PYCH_10910]. KEGG R01600.
- beta-D-glucose + an oligophosphate <=> an oligophosphate + beta-D-glucose 6-phosphate(2-) in the intracellular. Polyphosphate:D-glucose 6-phosphotransferase (EC 2.7.1.63), encoded by pfkC [PYCH_02450] or PYCH_RS05330 [PYCH_10910]. KEGG R02187.
- an oligophosphate + alpha-D-glucose <=> an oligophosphate + alpha-D-glucose 6-phosphate(2-) in the intracellular. Polyphosphate:D-glucose 6-phosphotransferase (EC 2.7.1.63), encoded by pfkC [PYCH_02450] or PYCH_RS05330 [PYCH_10910]. KEGG R02189.
- H(+) + AMP + alpha-D-glucose 6-phosphate(2-) <=> ADP + alpha-D-glucose in the intracellular. ADP:D-glucose 6-phosphotransferase (EC 2.7.1.147), encoded by pfkC [PYCH_02450] or PYCH_RS05330 [PYCH_10910]. KEGG R09085.
- H(+) + alpha-D-glucose 6-phosphate(2-) + ADP <=> ATP + alpha-D-glucose in the intracellular. ATP:alpha-D-glucose 6-phosphotransferase (EC 2.7.1.1, 2.7.1.2), encoded by pfkC [PYCH_02450] or PYCH_RS05330 [PYCH_10910]. KEGG R01786.
- H2O + alpha-D-glucose 6-phosphate(2-) <=> phosphate + alpha-D-glucose in the intracellular. alpha-D-Glucose 6-phosphate phosphohydrolase (EC 3.1.3.9), encoded by pfkC [PYCH_02450] or PYCH_RS05330 [PYCH_10910]. KEGG R01788.
- beta-D-glucose <=> alpha-D-glucose in the intracellular. D-glucose 1-epimerase (EC 5.1.3.3), no gene assigned. KEGG R01602.
- H(+) + AMP + D-fructofuranose 1,6-bisphosphate(4-) <=> ADP + beta-D-fructofuranose 6-phosphate(2-) in the intracellular. ADP:D-fructose-6-phosphate 1-phosphotransferase (EC 2.7.1.146), encoded by pfkC [PYCH_02450] or PYCH_RS05330 [PYCH_10910] or fbp [PYCH_00240] or MetaCyc_GHZ0_244_MONOMER. KEGG R05805, R09084.
- H(+) + D-fructofuranose 1,6-bisphosphate(4-) + ADP <=> ATP + beta-D-fructofuranose 6-phosphate(2-) in the intracellular. ATP:D-fructose-6-phosphate 1-phosphotransferase (EC 2.7.1.11), encoded by fbp [PYCH_00240] or pfkC [PYCH_02450] or PYCH_RS05330 [PYCH_10910] or MetaCyc_GHZ0_1418_MONOMER. KEGG R00756, R04779.
- diphosphate(3-) + AMP + acetyl-CoA(4-) <=> CoA + acetate + ATP in the intracellular. Acetate:CoA ligase (AMP-forming) (EC 6.2.1.1), encoded by MetaCyc_GHZ0_123_MONOMER. KEGG R00235.
- CoA + acetate + ATP <=> acetyl-CoA(4-) + ADP + phosphate in the intracellular. Acetate:CoA ligase (ADP-forming) (EC 6.2.1.13), encoded by MetaCyc_GHZ0_123_MONOMER. KEGG R00229.

Genes: fbp, fba, MetaCyc_GHZ0_1518_MONOMER, pyk, ndk, ppsA, MetaCyc_GHZ0_806_MONOMER, PYCH_RS01220, eno, MetaCyc_GHZ0_260_MONOMER, MetaCyc_GHZ0_1324_MONOMER, PYCH_RS00305, MetaCyc_GHZ0_68_MONOMER, tpiA, MetaCyc_GHZ0_1421_MONOMER, pfkC, PYCH_RS05330, MetaCyc_GHZ0_1321_MONOMER, pgiA, MetaCyc_GHZ0_1621_MONOMER, glmM, MetaCyc_GHZ0_717_MONOMER, MetaCyc_GHZ0_955_MONOMER, PYCH_RS00070, MetaCyc_GHZ0_13_MONOMER, PYCH_RS06905, MetaCyc_GHZ0_1435_MONOMER, PYCH_RS00405, MetaCyc_GHZ0_87_MONOMER, gor, for, PYCH_RS03370, PYCH_RS04630, porB, porA, porD, PYCH_RS03245, PYCH_RS03260, MetaCyc_GHZ0_677_MONOMER, MetaCyc_GHZ0_678_MONOMER, MetaCyc_GHZ0_683_MONOMER, MetaCyc_GHZ0_244_MONOMER, MetaCyc_GHZ0_1112_MONOMER, PYCH_RS01075, PYCH_RS01080, PYCH_RS01085, PYCH_RS01090, PYCH_RS01095, PYCH_RS01100, PYCH_RS01105, MetaCyc_GHZ0_1418_MONOMER, MetaCyc_GHZ0_123_MONOMER